Citrate cycle (TCA cycle) in Hoylesella enoeca
Subsystem of 76123.5 (emmamglass/PATHGENN), a genome-scale metabolic model of Hoylesella enoeca. It holds 5 reactions and 11 genes.
The model file names no subsystems; reactions are grouped by the subsystem or pathway that their identifiers have in BiGG, VMH, KEGG or MetaCyc, so a group may be only a fragment of its pathway.
The model names genes by KEGG entries, such as peo:AS203_11990. These are probably homologs, not this organism's own genes.

1. Succinate Thiokinase, EC 6.2.1.5
   Succinate + ATP + CoA <-> Succinyl-CoA + ADP + Phosphate  (cytosol)
   Genes: peo:AS203_11990 or peo:AS203_11995

2. Malate Dehydrogenase (Nad), EC 1.1.1.299, 1.1.1.37
   L-Malate + NAD <-> Oxaloacetate + NADH + H+  (cytosol)
   Genes: peo:AS203_10025

3. Pyruvic Carboxylase, EC 6.4.1.1
   ATP + Pyruvate + H2CO3 -> ADP + Phosphate + Oxaloacetate + H+  (cytosol)
   Genes: pdt:Prede_1608 or pit:PIN17_A1140 or sgp:SpiGrapes_1394

4. Complex_II, EC 1.3.5.1
   Q + Succinate <-> Fumarate + QH2  (cytosol)
   Genes: peo:AS203_11945 or caba:SBC2_75270 or peo:AS203_11950 or peo:AS203_11940

5. Fumarate Hydratase, EC 4.2.1.2
   L-Malate <-> H2O + Fumarate  (cytosol)
   Genes: peo:AS203_06530

Genes: peo:AS203_11990, peo:AS203_11995, peo:AS203_10025, pdt:Prede_1608, pit:PIN17_A1140, sgp:SpiGrapes_1394, peo:AS203_11945, caba:SBC2_75270, peo:AS203_11950, peo:AS203_11940, peo:AS203_06530